Path2Models BMID000000141328: Carbon fixation in photosynthetic organisms
Organism: Bifidobacterium animalis subsp. lactis (strain Bl-04 / DGCC2908 / RB 4825 / SD5219)
15 reactions and 11 genes.
The model assigns no subsystems; reactions are grouped by the KEGG pathway of their KEGG reaction, so a group may be only a fragment of its pathway. Arrows are two-way because the pipeline did not curate directions.

1. D-fructose-1,6-bisphosphate D-glyceraldehyde-3-phosphate-lyase (glycerone-phosphate-forming), EC 4.1.2.13
   D-fructofuranose 1,6-bisphosphate(4-) ⇌ D-glyceraldehyde 3-phosphate + glycerone phosphate  (intracellular)
   Genes: Balac_0128

2. D-glyceraldehyde-3-phosphate:NAD+ oxidoreductase (phosphorylating), EC 1.2.1.12, 1.2.1.13, 1.2.1.59
   H(+) + NADH(2-) + 3-phosphonato-D-glyceroyl phosphate(4-) ⇌ D-glyceraldehyde 3-phosphate + NAD(+) + phosphate  (intracellular)
   Genes: Balac_1162

3. D-glyceraldehyde-3-phosphate aldose-ketose-isomerase, EC 5.3.1.1
   glycerone phosphate ⇌ D-glyceraldehyde 3-phosphate  (intracellular)
   Genes: Balac_0850

4. Sedoheptulose-7-phosphate:D-glyceraldehyde-3-phosphate glycolaldehyde transferase, EC 2.2.1.1
   sedoheptulose 7-phosphate(2-) + D-glyceraldehyde 3-phosphate ⇌ D-xylulose 5-phosphate(2-) + D-ribose 5-phosphate  (intracellular)
   Genes: Balac_0842

5. D-ribose-5-phosphate aldose-ketose-isomerase, EC 5.3.1.20, 5.3.1.6
   D-ribulose 5-phosphate(2-) ⇌ D-ribose 5-phosphate  (intracellular)
   Genes: Balac_0420

6. D-Ribulose-5-phosphate 3-epimerase, EC 5.1.3.1
   D-xylulose 5-phosphate(2-) ⇌ D-ribulose 5-phosphate(2-)  (intracellular)
   Genes: Balac_0791

7. D-Fructose 6-phosphate:D-glyceraldehyde-3-phosphate glycolaldehyde transferase, EC 2.2.1.1
   D-xylulose 5-phosphate(2-) + D-erythrose 4-phosphate(2-) ⇌ D-glyceraldehyde 3-phosphate + beta-D-fructofuranose 6-phosphate(2-)  (intracellular)
   Genes: Balac_0842

8. D-glyceraldehyde-3-phosphate:NADP+ oxidoreductase (phosphorylating), EC 1.2.1.13, 1.2.1.59
   H(+) + 3-phosphonato-D-glyceroyl phosphate(4-) + NADPH ⇌ NADP(+) + D-glyceraldehyde 3-phosphate + phosphate  (intracellular)
   Genes: Balac_1162

9. D-fructose-6-phosphate D-erythrose-4-phosphate-lyase (adding phosphate; acetyl-phosphate-forming), EC 4.1.2.22, 4.1.2.9
   H2O + D-erythrose 4-phosphate(2-) + acetyl phosphate(2-) ⇌ beta-D-fructofuranose 6-phosphate(2-) + phosphate  (intracellular)
   Genes: Balac_0971

10. Sedoheptulose 1,7-bisphosphate D-glyceraldehyde-3-phosphate-lyase, EC 4.1.2.-, 4.1.2.13
   D-erythrose 4-phosphate(2-) + glycerone phosphate ⇌ sedoheptulose 1,7-bisphosphate(4-)  (intracellular)
   Genes: Balac_0128

11. ATP:3-phospho-D-glycerate 1-phosphotransferase, EC 2.7.2.3
   3-phosphonato-D-glyceroyl phosphate(4-) + ADP ⇌ 3-phospho-D-glycerate + ATP  (intracellular)
   Genes: Balac_0851

12. L-Alanine:2-oxoglutarate aminotransferase, EC 2.6.1.2
   pyruvate + L-glutamate ⇌ 2-oxoglutarate + L-alanine zwitterion  (intracellular)
   Genes: Balac_0847 or Balac_0255

13. L-Aspartate:2-oxoglutarate aminotransferase, EC 2.6.1.1
   oxaloacetate + L-glutamate ⇌ 2-oxoglutarate + L-aspartate(1-)  (intracellular)
   Genes: Balac_0255 or Balac_0847

14. phosphate:oxaloacetate carboxy-lyase (adding phosphate;phosphoenolpyruvate-forming), EC 4.1.1.31
   H(+) + oxaloacetate + phosphate ⇌ CO(2) + H2O + phosphoenolpyruvate  (intracellular)
   Genes: Balac_0070

15. ATP:oxaloacetate carboxy-lyase (transphosphorylating;phosphoenolpyruvate-forming), EC 4.1.1.49
   CO(2) + ADP + phosphoenolpyruvate ⇌ ATP + oxaloacetate  (intracellular)
   Genes: Balac_0070